Organism: Rattus norvegicus
Category: Metabolic

Summary:
A triglyceride (TG, triacylglycerol, TAG, or triacylglyceride) is an ester derived from glycerol and three fatty acids. Triglycerides are the main constituents of body fat in humans and other animals, as well as vegetable fat. They are also present in the blood to enable the bidirectional transference of adipose fat and blood glucose from the liver, and are a major component of human skin oils (Wikipedia). De novo biosynthesis of triglycerides is also known as the phosphatidic acid pathway, and it is mainly associated with the liver and adipose tissue. All membrane-localized enzymes are coloured dark green in the image. First, dihydroxyacetone phosphate (or glycerone phosphate) from glycolysis is used by the cytosolic enzyme glycerol-3-phosphate dehydrogenase [NAD(+)] to synthesize sn-glycerol 3-phosphate. Second, the mitochondrial outer membrane enzyme glycerol-3-phosphate acyltransferase esterifies an acyl-group to the sn-1 position of sn-glycerol 3-phosphate to form 1-acyl-sn-glycerol 3-phosphate (lysophosphatidic acid or LPA). The next three steps are localized to the endoplasmic reticulum membrane. The enzyme 1-acyl-sn-glycerol-3-phosphate acyltransferase converts LPA into phosphatidic acid (1,2-diacyl-sn-glycerol 3-phosphate) by esterifying an acyl-group to the sn-2 position of the glycerol backbone. Next, magnesium-dependent phosphatidate phosphatase catalyzes the conversion of phosphatidic acid into diacylglycerol. Last, the enzyme diacylglycerol O-acyltransferase synthesizes triacylglycerol from diacylglycerol and a fatty acyl-CoA.

Reactions and transport:
1. NADH + Dihydroxyacetone phosphate + Hydrogen Ion => NAD + Glycerol 3-phosphate; catalyst: Glycerol-3-phosphate dehydrogenase [NAD(+)], cytoplasmic (Gpd1l)
2. Anteisoheneicosanoyl-CoA + Glycerol 3-phosphate => Coenzyme A + LPA(a-21:0/0:0); catalyst: Glycerol-3-phosphate acyltransferase 2, mitochondrial (Gpat2)
3. Transport: LPA(a-21:0/0:0) [Mitochondrial Outer Membrane] => LPA(a-21:0/0:0) [Endoplasmic Reticulum Membrane]
4. Stearoyl-CoA + LPA(a-21:0/0:0) => Coenzyme A + PA(a-21:0/18:0); catalyst: 1-acylglycerol-3-phosphate O-acyltransferase 1
5. Water + PA(a-21:0/18:0) => DG(a-21:0/18:0/0:0) + Phosphate; catalyst: Lipin 2
6. Anteisotridecanoyl-CoA + DG(a-21:0/18:0/0:0) => Coenzyme A + TG(a-21:0/18:0/a-13:0); catalyst: Diacylglycerol O-acyltransferase (Dgat1)

Linked pathways:
Glycolysis via Dihydroxyacetone phosphate

Proteins:
Glycerol-3-phosphate dehydrogenase [NAD(+)] (Gpd1l, D3ZAP9); Glycerol-3-phosphate acyltransferase 2, mitochondrial (Gpat2, D3ZI76); 1-acylglycerol-3-phosphate O-acyltransferase 1; Lipin 2; Diacylglycerol O-acyltransferase 1 (Dgat1, Q9ERM3)

Metabolites:
Anteisoheneicosanoyl-CoA; Anteisotridecanoyl-CoA; Coenzyme A; DG(a-21:0/18:0/0:0); Dihydroxyacetone phosphate; Glycerol 3-phosphate; Hydrogen Ion; LPA(a-21:0/0:0); NAD; NADH; PA(a-21:0/18:0); Phosphate; Stearoyl-CoA; TG(a-21:0/18:0/a-13:0); Water

Pathway: De Novo Triacylglycerol Biosynthesis TG(a-21:0/18:0/a-13:0) (SMP0106784, PW107825)